D-Amino acid metabolism - Capnocytophaga sp. oral taxon 323
KEGG pathway col00470
Organism: Capnocytophaga sp. oral taxon 323 (Prokaryotes > Bacteria > Bacteroidota > Capnocytophaga)
Projected from a reference pathway through KEGG orthologs, so not all of it need apply to this organism.
Class: Metabolism > Metabolism of other amino acids

Reactions
L-Alanine <=> D-Alanine (R00401, EC 5.1.1.1). Catalysed by alanine racemase: AM608_03650.
D-Alanine => D-Alanyl-D-alanine. ATP + 2 D-Alanine <=> ADP + Orthophosphate + D-Alanyl-D-alanine (R01150, EC 6.3.2.4). Catalysed by D-alanine-D-alanine ligase: AM608_10480.
D-Glutamine => D-Glutamate. D-Glutamine + H2O <=> D-Glutamate + Ammonia (R01579, EC 3.5.1.2). Catalysed by glutaminase: AM608_08075.
D-Glutamate => UDP-N-acetylmuramoyl-L-alanyl-D-glutamate. ATP + UDP-N-acetylmuramoyl-L-alanine + D-Glutamate <=> ADP + Orthophosphate + UDP-N-acetylmuramoyl-L-alanyl-D-glutamate (R02783, EC 6.3.2.9). Catalysed by UDP-N-acetylmuramoylalanine--D-glutamate ligase: AM608_10320.
L-Glutamate <=> D-Glutamate (R00260, EC 5.1.1.3). Catalysed by glutamate racemase: AM608_10440.
LL-2,6-Diaminoheptanedioate <=> meso-2,6-Diaminoheptanedioate (R02735, EC 5.1.1.7). Catalysed by diaminopimelate epimerase: AM608_00470.
meso-2,6-Diaminoheptanedioate => L-Lysine. meso-2,6-Diaminoheptanedioate <=> L-Lysine + CO2 (R00451, EC 4.1.1.20). Catalysed by diaminopimelate decarboxylase: AM608_03210.
